One subsystem of OptFlux repository model yeast_7.6, a genome-scale metabolic model of Saccharomyces cerevisiae S288C: 11 reactions and 11 genes.
The model file names no subsystems; reactions are grouped by the subsystem or pathway that their identifiers have in BiGG, VMH, KEGG or MetaCyc, so a group may be only a fragment of its pathway.

- citrate <-> cis-aconitate + H2O in the mitochondrion. citrate to cis-aconitate(3-), encoded by ACO1. PMID 21623372. KEGG R01325.
- cis-aconitate + H2O <-> isocitrate in the mitochondrion. cis-aconitate(3-) to isocitrate, encoded by ACO1. PMID 21623372. KEGG R01900.
- isocitrate + NAD -> 2-oxoglutarate + carbon dioxide + NADH in the mitochondrion. isocitrate dehydrogenase (NAD+), encoded by IDH1 and IDH2. PMID 1644826. KEGG R00709.
- citrate <-> cis-aconitate + H2O in the cytoplasm. citrate to cis-aconitate(3-), cytoplasmic, encoded by ACO1. PMID 15975908. KEGG R01325.
- fumarate + H2O <-> (S)-malate in the mitochondrion. fumarase, encoded by FUM1. PMID 9627400. KEGG R01082.
- (S)-malate + NAD <-> H+ + NADH + oxaloacetate in the mitochondrion. malate dehydrogenase, encoded by MDH1. PMID 9175438. KEGG R00342.
- fumarate + H2O <-> (S)-malate in the cytoplasm. fumarase, cytoplasmic, encoded by FUM1. PMID 11585823, 20231875. KEGG R01082.
- (S)-malate + NAD <-> H+ + NADH + oxaloacetate in the cytoplasm. malate dehydrogenase, cytoplasmic, encoded by MDH2. PMID 11914276. KEGG R00342.
- (S)-malate + NAD <-> H+ + NADH + oxaloacetate in the peroxisome. malate dehydrogenase, peroxisomal, encoded by MDH3. PMID 9175438. KEGG R00342.
- ATP + bicarbonate + pyruvate -> ADP + H+ + oxaloacetate + phosphate in the cytoplasm. pyruvate carboxylase, encoded by PYC2 or PYC1. KEGG R00344.
- ADP + phosphate + succinyl-CoA -> ATP + coenzyme A + succinate in the mitochondrion. succinate-CoA ligase (ADP-forming), encoded by LSC2 and LSC1. PMID 9874242. KEGG R00405.

Genes: ACO1, FUM1, IDH1, IDH2, MDH1, MDH2, MDH3, PYC2, PYC1, LSC2, LSC1

Subsystem: Citrate cycle (TCA cycle)